KBase model GCF_000523235.1: Phenylalanine, tyrosine and tryptophan biosynthesis
Organism: Nocardia nova SH22a
19 reactions and 19 genes.
The model file names no subsystems; reactions are grouped by the subsystem or pathway that their identifiers have in BiGG, VMH, KEGG or MetaCyc, so a group may be only a fragment of its pathway.

reaction | equation | compartment | EC | gene rule | PMID
L-arogenate:NADP+ oxidoreductase | NADP + Pretyrosine -> NADPH + CO2 + L-Tyrosine | cytosol | 1.3.1.78, 1.3.1.79 | NONO_RS01025 | -
Shikimate:NADP+ 3-oxidoreductase | NADP + Shikimate <-> NADPH + H+ + 3-Dehydroshikimate | cytosol | 1.1.1.25, 1.1.1.282 | NONO_RS22440 | -
L-arogenate:2-oxoglutarate aminotransferase | Oxaloacetate + Pretyrosine <-> L-Aspartate + Prephenate | cytosol | 2.6.1.57, 2.6.1.78 | NONO_RS00935 | -
prephenate hydro-lyase (decarboxylating; phenylpyruvate-forming) | H+ + Prephenate -> H2O + CO2 + Phenylpyruvate | cytosol | 4.2.1.51, 4.2.1.91 | NONO_RS00475 or NONO_RS21940 | -
Phosphoenolpyruvate:D-erythrose-4-phosphate C-(1-carboxyvinyl)transferase (phosphate hydrolysing, 2-carboxy-2-oxoethyl-forming) | H2O + Phosphoenolpyruvate + D-Erythrose4-phosphate -> Phosphate + DAHP | cytosol | 2.5.1.54, 4.1.2.15 | NONO_RS03400 and NONO_RS11605 | -
2-Dehydro-3-deoxy-D-arabino-heptonate 7-phosphate phosphate-lyase (cyclyzing) | DAHP -> Phosphate + 5-Dehydroquinate | cytosol | 4.2.3.4 | NONO_RS22430 | -
3-Dehydroquinate hydro-lyase | 5-Dehydroquinate -> H2O + 3-Dehydroshikimate | cytosol | 4.2.1.10 | NONO_RS36735 | -
L-arogenate:NAD+ oxidoreductase | NAD + Pretyrosine -> NADH + CO2 + L-Tyrosine | cytosol | 1.3.1.43, 1.3.1.79 | NONO_RS01025 | -
ATP:shikimate 3-phosphotransferase | ATP + Shikimate -> ADP + H+ + 3-phosphoshikimate | cytosol | 2.7.1.71 | - | -
Phosphoenolpyruvate:3-phosphoshikimate 5-O-(1-carboxyvinyl)-transferase | Phosphoenolpyruvate + 3-phosphoshikimate <-> Phosphate + 5-O--1-Carboxyvinyl-3-phosphoshikimate | cytosol | 2.5.1.19 | NONO_RS30920 | -
5-O-(1-Carboxyvinyl)-3-phosphoshikimate phosphate-lyase (chorismate-forming) | 5-O--1-Carboxyvinyl-3-phosphoshikimate -> Phosphate + Chorismate | cytosol | 4.2.3.5 | NONO_RS22420 | -
Chorismate pyruvate-lyase (amino-accepting) | L-Glutamine + Chorismate -> Pyruvate + L-Glutamate + H+ + Anthranilate | cytosol | 4.1.3.27 | NONO_RS00175 and NONO_RS12130 | -
N-(5-Phospho-D-ribosyl)anthranilate:pyrophosphate phosphoribosyl-transferase | Anthranilate + PRPP -> PPi + H+ + N-5-phosphoribosyl-anthranilate | cytosol | 2.4.2.18 | NONO_RS11510 | -
N-(5-Phospho-beta-D-ribosyl)anthranilate ketol-isomerase | N-5-phosphoribosyl-anthranilate <-> 1-(2-carboxyphenylamino)-1-deoxyribulose 5-phosphate | cytosol | 5.3.1.24 | NONO_RS36010 | -
1-(2-Carboxyphenylamino)-1-deoxy-D-ribulose-5-phosphate carboxy-lyase(cyclizing) | H+ + 1-(2-carboxyphenylamino)-1-deoxyribulose 5-phosphate -> H2O + CO2 + Indoleglycerol phosphate | cytosol | 4.1.1.48 | NONO_RS12140 | -
(1S,2R)-1-C-(indol-3-yl)glycerol 3-phosphate D-glyceraldehyde-3-phosphate-lyase | Indoleglycerol phosphate <-> Glyceraldehyde3-phosphate + indol | cytosol | 4.1.2.8, 4.2.1.20 | NONO_RS12145 and NONO_RS12150 and NONO_RS10290 | -
L-serine hydro-lyase (adding indole; L-tryptophan-forming) | L-Serine + indol -> H2O + L-Tryptophan | cytosol | 4.2.1.122, 4.2.1.20 | NONO_RS12145 and NONO_RS12150 and NONO_RS10290 | -
chorismate pyruvate-lyase (amino-accepting; anthranilate-forming) | NH3 + Chorismate -> H2O + Pyruvate + H+ + Anthranilate | cytosol | 4.1.3.27 | NONO_RS00175 and NONO_RS12130 | -
Chorismate pyruvatemutase | Chorismate -> Prephenate | cytosol | 5.4.99.5 | - | -

Genes: NONO_RS12145, NONO_RS12150, NONO_RS10290, NONO_RS01025, NONO_RS22430, NONO_RS00175, NONO_RS12130, NONO_RS22440, NONO_RS00475, NONO_RS21940, NONO_RS22420, NONO_RS00935, NONO_RS36010, NONO_RS11510, NONO_RS30920, NONO_RS36735, NONO_RS03400, NONO_RS11605, NONO_RS12140